One subsystem of AGORA2 Escherichia coli KTE59, a genome-scale metabolic model of Escherichia coli KTE59, version 2.01: 13 reactions and 14 genes.

1. adenylsuccinate lyase, EC 4.3.2.2
   N6-(1,2-Dicarboxyethyl)-AMP <-> AMP + Fumarate  (cytosol)
   Genes: (WP_000423737.1 or A1SQ_RS15565) or (WP_000423737.1 or A1SQ_RS15565)

2. adenylosuccinate lyase, EC 4.3.2.2
   (S)-2-[5-Amino-1-(5-phospho-D-ribosyl)imidazole-4-carboxamido]succinate <-> 5-Amino-1-(5-Phospho-D-ribosyl)imidazole-4-carboxamide + Fumarate  (cytosol)
   Genes: (WP_000423737.1 or A1SQ_RS15565) or (A1SQ_RS15565 or WP_000423737.1)

3. Phosphoribosylaminoimidazolecarboxamide Formyltransferase, EC 2.1.2.3
   10-Formyltetrahydrofolate + 5-Amino-1-(5-Phospho-D-ribosyl)imidazole-4-carboxamide <-> 5-Formamido-1-(5-phospho-D-ribosyl)imidazole-4-carboxamide + 5,6,7,8-Tetrahydrofolate  (cytosol)
   Genes: 1182666.3.5048_12.peg

4. IMP Cyclohydrolase, EC 2.1.2.3, 3.5.4.10
   H2O + IMP <-> 5-Formamido-1-(5-phospho-D-ribosyl)imidazole-4-carboxamide  (cytosol)
   Genes: 1182666.3.5048_12.peg

5. Glutamine Phosphoribosyldiphosphate Amidotransferase, EC 2.4.2.14
   L-glutamine + H2O + 5-Phospho-alpha-D-ribose 1-diphosphate -> L-glutamate + Diphosphate + 5-Phospho-beta-D-ribosylamine  (cytosol)
   Genes: 1182666.3.3047.peg

6. phosphoribosylglycinamide synthetase, EC 6.3.4.13
   ATP + Glycine + 5-Phospho-beta-D-ribosylamine -> ADP + N1-(5-Phospho-D-ribosyl)glycinamide + H+ + phosphate  (cytosol)
   Genes: 1182666.3.5047.peg

7. phosphoribosylglycinamide formyltransferase, irreversible, EC 2.1.2.2
   10-Formyltetrahydrofolate + N1-(5-Phospho-D-ribosyl)glycinamide -> N2-Formyl-N1-(5-phospho-D-ribosyl)glycinamide + H+ + 5,6,7,8-Tetrahydrofolate  (cytosol)
   Genes: 1182666.3.3193_3.peg

8. Phosphoribosylformylglycinamidine Synthase, EC 6.3.5.3
   ATP + N2-Formyl-N1-(5-phospho-D-ribosyl)glycinamide + L-glutamine + H2O -> ADP + 2-(Formamido)-N1-(5-phospho-D-ribosyl)acetamidine + L-glutamate + H+ + phosphate  (cytosol)
   Genes: 1182666.3.3252_5_6.peg or 1182666.3.3252_5_6.peg

9. phosphoribosylaminoimidazole synthase, EC 6.3.3.1
   ATP + 2-(Formamido)-N1-(5-phospho-D-ribosyl)acetamidine -> ADP + 5-amino-1-(5-phospho-D-ribosyl)imidazole + 2 H+ + phosphate  (cytosol)
   Genes: 1182666.3.3192_8.peg

10. Phosphoribosylaminoimidazole carboxylase, EC 4.1.1.21
   5-amino-1-(5-phospho-D-ribosyl)imidazole + ATP + Bicarbonate -> 5-amino-1-(5-phospho-D-ribosyl)imidazole-4-carboxylate + ADP + H+ + phosphate  (cytosol)
   Genes: 1182666.3.1084_15.peg or 1182666.3.1085_22.peg

11. phosphoribosylaminoimidazolesuccinocarboxamide synthase, EC 6.3.2.6
   5-amino-1-(5-phospho-D-ribosyl)imidazole-4-carboxylate + L-aspartate + ATP -> (S)-2-[5-Amino-1-(5-phospho-D-ribosyl)imidazole-4-carboxamido]succinate + ADP + H+ + phosphate  (cytosol)
   Genes: 1182666.3.3181_10.peg

12. GAR transformylase-T, EC 2.1.2.-
   ATP + Formate + N1-(5-Phospho-D-ribosyl)glycinamide -> ADP + N2-Formyl-N1-(5-phospho-D-ribosyl)glycinamide + H+ + phosphate  (cytosol)
   Genes: WP_000173466.1 or A1SQ_RS12125

13. Insosine Kinase, EC 2.7.1.73
   ATP + Inosine -> ADP + H+ + IMP  (cytosol)
   Genes: A1SQ_RS18895

Subsystem: Purine synthesis